xyloglucan degradation II (exoglucanase) in an organism or community that the file does not name
Subsystem of output_orthofinder_from_CFT073 (PaulineGHG/aucomana), a genome-scale metabolic model of an organism or community that the file does not name. It holds 3 reactions and 2 genes.

- XXLG xyloglucan oligosaccharide + H2O → XXXG xyloglucan oligosaccharide + Galactose in the cytosol. xyloglucan XXLG oligosaccharide β-galactosidase, encoded by (LF82_0539) or (LF82_1168).
- XLXG xyloglucan oligosaccharide + H2O → XXXG xyloglucan oligosaccharide + Galactose in the cytosol. xyloglucan XLXG oligosaccharide β-galactosidase, encoded by (LF82_0539) or (LF82_1168).
- XLLG xyloglucan oligosaccharide + 2 H2O → XXXG xyloglucan oligosaccharide + 2 Galactose in the cytosol. xyloglucan XLLG oligosaccharide β-galactosidase, encoded by (LF82_0539) or (LF82_1168).